NAD metabolism in Eggerthia catenaformis OT 569 = DSM 20559
Subsystem of AGORA 1.03 Eggerthia catenaformis OT 569 = DSM 20559, a genome-scale metabolic model of Eggerthia catenaformis OT 569 = DSM 20559. It holds 14 reactions and 9 genes.

1. NAD Kinase, EC 2.7.1.23
   ATP + NAD+ => ADP + H+ + NADP+  (cytosol)
   Genes: g.32469.CDS.1759

2. NAD kinase (dTTP), EC 2.7.1.23
   dTTP + NAD+ => dTDP + H+ + NADP+  (cytosol)
   Genes: g.32469.CDS.1759

3. NAD Nucleosidase, EC 3.2.2.5, 3.2.2.6, 3.5.1.-
   H2O + NAD+ => ADPribose + H+ + Nicotinamide  (cytosol)

4. nicotinamidase, EC 3.5.1.19
   H2O + Nicotinamide => Nicotinate + Ammonium  (cytosol)

5. NAPRTase, EC 2.4.2.11
   H+ + Nicotinate + 5-Phospho-alpha-D-ribose 1-diphosphate => Nicotinate D-ribonucleotide + Diphosphate  (cytosol)
   Genes: g.32469.CDS.1780

6. Nicotinate-Nucleotide Adenylyltransferase, EC 2.7.7.1, 2.7.7.18
   ATP + H+ + Nicotinate D-ribonucleotide => Deamino-NAD+ + Diphosphate  (cytosol)
   Genes: 999415.3.peg.796

7. NAD synthase (nh3), EC 6.3.1.5, 6.3.5.1
   ATP + Deamino-NAD+ + Ammonium => AMP + H+ + NAD+ + Diphosphate  (cytosol)
   Genes: 999415.3.peg.272

8. NAD Synthase (Glutamine-Hydrolysing), EC 6.3.5.1
   ATP + Deamino-NAD+ + L-glutamine + H2O => AMP + L-glutamate(1-) + H+ + NAD+ + Diphosphate  (cytosol)

9. Nicotinate-nucleotide dimethylbenzimidazole phosphoribosyltransferase, EC 2.4.2.21
   5,6-Dimethylbenzimidazole + Nicotinate D-ribonucleotide => N1-(5-Phospho-alpha-D-ribosyl)-5,6-dimethylbenzimidazole + H+ + Nicotinate  (cytosol)
   Genes: unknown gene

10. nucleotide phosphatase, EC 2.4.2.1
   H+ + Nicotinate + alpha-D-Ribose 1-phosphate <=> Nicotinate D-ribonucleoside + phosphate  (cytosol)
   Genes: g.32469.CDS.1309 or g.32469.CDS.471

11. Purine-Nucleoside Phosphorylase, EC 2.4.2, 2.4.2.1
   phosphate + N-Ribosylnicotinamide <=> H+ + Nicotinamide + alpha-D-Ribose 1-phosphate  (cytosol)
   Genes: g.32469.CDS.1309 or g.32469.CDS.471

12. nicotinamide-nucleotide adenylyltransferase, EC 2.7.7.1, 2.7.7.18
   ATP + H+ + NMN => NAD+ + Diphosphate  (cytosol)
   Genes: g.32469.CDS.386

13. NMN phosphatase
   ADP + H+ + NMN => ATP + N-Ribosylnicotinamide  (cytosol)
   Genes: g.32469.CDS.770

14. Nicotinate-Nucleotide Diphosphorylase (Carboxylating), EC 2.4.2.19
   2 H+ + 5-Phospho-alpha-D-ribose 1-diphosphate + quinolinate(2-) => CO2 + Nicotinate D-ribonucleotide + Diphosphate  (cytosol)
   Genes: g.32469.CDS.1253

Genes: g.32469.CDS.1759, 999415.3.peg.272, g.32469.CDS.1780, g.32469.CDS.386, g.32469.CDS.770, 999415.3.peg.796, g.32469.CDS.1253, g.32469.CDS.1309, g.32469.CDS.471